EMBL GEMs Yersinia enterocolitica subsp enterocolitica 8081: 4 hydroxyphenylacetate catabolism
Organism: Yersinia enterocolitica subsp enterocolitica 8081
6 reactions and 2 genes.
The model file names no subsystems; reactions are grouped by the subsystem or pathway that their identifiers have in BiGG, VMH, KEGG or MetaCyc, so a group may be only a fragment of its pathway.

- H+ + NADH + O2 + 4-Hydroxyphenylacetate → H2O + NAD+ + 3-4-Dihydroxyphenylacetate in the cytosol. 4 hydroxyphenylacetate 3 monooxygenase nadh (EC 1.14.14.9), encoded by YP_001007758.1.
- O2 + 3-4-Dihydroxyphenylacetate → H+ + 2-Hydroxy-5-carboxymethylmuconate-Semialdehyde in the cytosol. 3 4 dihydroxyphenylacetate 2 3 dioxygenase (EC 1.13.11.15), no gene assigned.
- H2O + NAD+ + 2-Hydroxy-5-carboxymethylmuconate-Semialdehyde → 2 H+ + NADH + 5-Carboxymethyl-2-hydroxymuconate in the cytosol. 4 carboxy 2 hydroxymuconate 6 semialdehyde dehydrogenase (EC 1.2.1.60), no gene assigned.
- H+ + 5-Carboxy-2-oxohept-3-enedioate → CO2 + 2-Hydroxyhepta-2-4-dienedioate in the cytosol. 5 carboxy 2 oxohept 3 enedioate decarboxylation, encoded by YP_001006586.1.
- H2O + 2-Hydroxyhepta-2-4-dienedioate → 4-Hydroxy-2-ketopimelate in the cytosol. 2hh24dd hydratase, no gene assigned.
- 4-Hydroxy-2-ketopimelate → Pyruvate + Succinic semialdehyde in the cytosol. 4h2kpi Lyase (EC 4.1.2.52), no gene assigned.